Aminobenzoate degradation in Escherichia coli BW2952
Subsystem of AGORA2 Escherichia coli BW2952, a genome-scale metabolic model of Escherichia coli BW2952, version 2.01. It holds 4 reactions and 5 genes.

1. 4 hydroxybenzoate carboxy lyase phenol forming
   4-hydroxybenzoate + H+ <=> CO2 + Phenol  (cytosol)
   Genes: BWG_RS21450

2. 4-Nitrophenyl phosphate phosphohydrolase, EC 3.1.3.1, 3.1.3.2, 3.1.3.41
   4-nitrophenyl phosphate(2-) + H2O => H+ + phosphate + 4-Hydroxynitrobenzene, p-Nitrophenol  (cytosol)
   Genes: BWG_RS01515 or WP_000814403.1

3. ATP:anthranilate N-adenylyltransferase
   anthranilate + ATP <=> N-Adenylylanthranilate + Diphosphate  (cytosol)
   Genes: BWG_RS00845

4. Acylamide aminohydrolase, EC 3.5.1.4
   Benzamide + H2O => benzoate + Ammonium  (cytosol)
   Genes: BWG_RS01120

Genes: BWG_RS21450, BWG_RS01515, WP_000814403.1, BWG_RS00845, BWG_RS01120